A KEGG organism pathway
Organism: Bacillus paramobilis (Prokaryotes > Bacteria > Bacilli > Bacillus)
Genes are placed on KEGG's reference pathway by orthology. The organism may not use every step.
Only part of this genome's gene assignments is listed here.

Reaction sequence 1
1) UMP <=> UDP. ATP + UMP <=> ADP + UDP (R00158, EC 2.7.4.22). Catalysed by uridylate kinase: pyrH (AABL52_08375), pyrH (AABL52_18160).
2) UDP <=> UTP. ATP + UDP <=> ADP + UTP (R00156, EC 2.7.4.6). Catalysed by nucleoside-diphosphate kinase: ndk (AABL52_19295).
3) UTP => CTP. ATP + UTP + Ammonia <=> ADP + Orthophosphate + CTP (R00571, EC 6.3.4.2). Catalysed by CTP synthase: pyrG (AABL52_00840). Alternatively: ATP + UTP + L-Glutamine + H2O <=> ADP + Orthophosphate + CTP + L-Glutamate (R00573, EC 6.3.4.2). Catalysed by CTP synthase: pyrG.
4) CTP <=> CDP. ATP + CDP <=> ADP + CTP (R00570, EC 2.7.4.6). Catalysed by nucleoside-diphosphate kinase: ndk.

Reaction sequence 2 (genes listed for only part of it)
1) IMP => N6-(1,2-Dicarboxyethyl)-AMP. Reaction R01135.
2) N6-(1,2-Dicarboxyethyl)-AMP => AMP. N6-(1,2-Dicarboxyethyl)-AMP <=> Fumarate + AMP (R01083, EC 4.3.2.2). Catalysed by adenylosuccinate lyase: purB (AABL52_25370).
3) AMP <=> ADP. Reaction R00127 or R00333.
4) ADP <=> ATP. ATP + NDP <=> ADP + Nucleoside triphosphate (R00331, EC 2.7.4.6). Catalysed by nucleoside-diphosphate kinase: ndk.

Reaction sequence 3 (genes listed for only part of it)
1) ADP => dADP. Reaction R02017.
2) dADP <=> dATP. ATP + dADP <=> ADP + dATP (R01137, EC 2.7.4.6). Catalysed by nucleoside-diphosphate kinase: ndk.
3) New starting compound: GDP => dGDP. Reaction R02019.
4) dGDP <=> dGTP. ATP + dGDP <=> ADP + dGTP (R01857, EC 2.7.4.6). Catalysed by nucleoside-diphosphate kinase: ndk.
5) New starting compound: CDP => dCDP. Reaction R02024.
6) dCDP <=> dCTP. ATP + dCDP <=> ADP + dCTP (R02326, EC 2.7.4.6). Catalysed by nucleoside-diphosphate kinase: ndk.
7) New starting compound: UDP <=> dUDP. Reaction R02018.
8) dUDP <=> dUTP. ATP + dUDP <=> ADP + dUTP (R02331, EC 2.7.4.6). Catalysed by nucleoside-diphosphate kinase: ndk.

Reaction sequence 4 (genes listed for only part of it)
1) IMP => Xanthosine 5'-phosphate. Reaction R01130.
2) Xanthosine 5'-phosphate => GMP. ATP + Xanthosine 5'-phosphate + Ammonia <=> AMP + Diphosphate + GMP (R01230, EC 6.3.5.2). Catalysed by GMP synthase (glutamine-hydrolysing): guaA (AABL52_25540). Alternatively: ATP + Xanthosine 5'-phosphate + L-Glutamine + H2O <=> AMP + Diphosphate + GMP + L-Glutamate (R01231, EC 6.3.5.2). Catalysed by GMP synthase (glutamine-hydrolysing): guaA.
3) GMP <=> GDP. Reaction R00332.
4) GDP <=> GTP. ATP + GDP <=> ADP + GTP (R00330, EC 2.7.4.6). Catalysed by nucleoside-diphosphate kinase: ndk.

Further reactions
- dTMP => dTDP. ATP + dTMP <=> ADP + dTDP (R02094, EC 2.7.4.9). Catalysed by dTMP kinase: tmk (AABL52_26900).
- dTDP <=> dTTP. ATP + dTDP <=> ADP + dTTP (R02093, EC 2.7.4.6). Catalysed by nucleoside-diphosphate kinase: ndk.
- Inosine <=> Hypoxanthine. Inosine + Orthophosphate <=> Hypoxanthine + alpha-D-Ribose 1-phosphate (R01863, EC 2.4.2.1). Catalysed by purine-nucleoside phosphorylase: deoD (AABL52_19555).
- Guanosine <=> Guanine. Guanosine + Orthophosphate <=> Guanine + alpha-D-Ribose 1-phosphate (R02147, EC 2.4.2.1). Catalysed by purine-nucleoside phosphorylase: deoD.
- Hypoxanthine => IMP. IMP + Diphosphate <=> Hypoxanthine + 5-Phospho-alpha-D-ribose 1-diphosphate (R01132, EC 2.4.2.8). Catalysed by hypoxanthine phosphoribosyltransferase: hpt (AABL52_03385), hpt (AABL52_26720).
- GMP => IMP. IMP + Ammonia + NADP+ <=> GMP + NADPH + H+ (R01134, EC 1.7.1.7). Catalysed by GMP reductase: guaC (AABL52_00235).
- Deoxyguanosine <=> Guanine. Deoxyguanosine + Orthophosphate <=> Guanine + 2-Deoxy-D-ribose 1-phosphate (R01969, EC 2.4.2.1). Catalysed by purine-nucleoside phosphorylase: deoD.
- Guanine => GMP. GMP + Diphosphate <=> Guanine + 5-Phospho-alpha-D-ribose 1-diphosphate (R01229, EC 2.4.2.8). Catalysed by hypoxanthine phosphoribosyltransferase: hpt.
- Uracil => UMP. UMP + Diphosphate <=> Uracil + 5-Phospho-alpha-D-ribose 1-diphosphate (R00966, EC 2.4.2.9). Catalysed by uracil phosphoribosyltransferase: upp (AABL52_00960); pyrimidine operon attenuation protein / uracil phosphoribosyltransferase: pyrR (AABL52_08035).
- CMP <=> CDP. ATP + CMP <=> ADP + CDP (R00512, EC 2.7.4.25). Catalysed by CMP/dCMP kinase: cmk (AABL52_19385).
- dUMP => dUDP. ATP + dUMP <=> ADP + dUDP (R02098, EC 2.7.4.9). Catalysed by dTMP kinase: tmk.
- dCMP <=> dCDP. ATP + dCMP <=> ADP + dCDP (R01665, EC 2.7.4.25). Catalysed by CMP/dCMP kinase: cmk.
- Adenosine <=> Adenine. Adenosine + Orthophosphate <=> Adenine + alpha-D-Ribose 1-phosphate (R01561, EC 2.4.2.1). Catalysed by purine-nucleoside phosphorylase: deoD.
- Xanthine => Xanthosine 5'-phosphate. Xanthosine 5'-phosphate + Diphosphate <=> Xanthine + 5-Phospho-alpha-D-ribose 1-diphosphate (R02142, EC 2.4.2.8). Catalysed by hypoxanthine phosphoribosyltransferase: hpt.
- Xanthosine <=> Xanthine. Xanthosine + Orthophosphate <=> Xanthine + alpha-D-Ribose 1-phosphate (R02297, EC 2.4.2.1). Catalysed by purine-nucleoside phosphorylase: deoD.
- dIDP <=> dITP. ATP + dIDP <=> ADP + dITP (R03530, EC 2.7.4.6). Catalysed by nucleoside-diphosphate kinase: ndk.
- Deoxyinosine <=> Hypoxanthine. Deoxyinosine + Orthophosphate <=> Hypoxanthine + 2-Deoxy-D-ribose 1-phosphate (R02748, EC 2.4.2.1). Catalysed by purine-nucleoside phosphorylase: deoD.
- IDP <=> ITP. ATP + IDP <=> ADP + ITP (R00722, EC 2.7.4.6). Catalysed by nucleoside-diphosphate kinase: ndk.
- Deoxyadenosine <=> Adenine. Deoxyadenosine + Orthophosphate <=> Adenine + 2-Deoxy-D-ribose 1-phosphate (R02557, EC 2.4.2.1). Catalysed by purine-nucleoside phosphorylase: deoD.

This pathway is Nucleotide metabolism - Bacillus paramobilis.
KEGG pathway bpam01232
Class: Pathway map

Modules complete in this genome
- Adenine ribonucleotide biosynthesis, IMP => ADP,ATP (M00049)
- Pyrimidine ribonucleotide biosynthesis, UMP => UDP/UTP,CDP/CTP (M00052)
